Pathway: 2-Oxocarboxylic acid metabolism - Altererythrobacter rubellus
KEGG pathway arue01210
Organism: Altererythrobacter rubellus (Prokaryotes > Bacteria > Alphaproteobacteria > Altererythrobacter)
The steps and any description are KEGG's general ones. This genome's genes are matched to them by orthology.
Only part of this genome's gene assignments is listed here.
Class: Pathway map

## Valine/isoleucine biosynthesis, pyruvate => valine / 2-oxobutanoate => isoleucine (module M00019, complete in this genome)
1. Pyruvate => (S)-2-Acetolactate. (S)-2-Acetolactate + CO2 <=> 2 Pyruvate (R00226, EC 2.2.1.6). Catalysed by acetolactate synthase I/III small subunit: ilvN (QQX03_08360).
2. (S)-2-Acetolactate <=> 3-Hydroxy-3-methyl-2-oxobutanoic acid (R05071, EC 1.1.1.86). Catalysed by ketol-acid reductoisomerase: ilvC (QQX03_08365).
3. 3-Hydroxy-3-methyl-2-oxobutanoic acid => (R)-2,3-Dihydroxy-3-methylbutanoate. (R)-2,3-Dihydroxy-3-methylbutanoate + NADP+ <=> 3-Hydroxy-3-methyl-2-oxobutanoic acid + NADPH + H+ (R04440, EC 1.1.1.86). Catalysed by ketol-acid reductoisomerase: ilvC.
* Alternative to steps 2-3: (S)-2-Acetolactate => (R)-2,3-Dihydroxy-3-methylbutanoate. (R)-2,3-Dihydroxy-3-methylbutanoate + NADP+ <=> (S)-2-Acetolactate + NADPH + H+ (R04439, EC 1.1.1.86). Catalysed by ketol-acid reductoisomerase: ilvC.
4. (R)-2,3-Dihydroxy-3-methylbutanoate => 3-Methyl-2-oxobutanoic acid. (R)-2,3-Dihydroxy-3-methylbutanoate <=> 3-Methyl-2-oxobutanoic acid + H2O (R04441, EC 4.2.1.9). Catalysed by dihydroxy-acid dehydratase: ilvD (QQX03_07100).
5. 3-Methyl-2-oxobutanoic acid <=> L-Valine. L-Valine + 2-Oxoglutarate <=> 3-Methyl-2-oxobutanoic acid + L-Glutamate (R01214, EC 2.6.1.42). Catalysed by branched-chain amino acid aminotransferase: QQX03_05415, QQX03_07790.
6. New starting compound: 2-Oxobutanoate => (S)-2-Aceto-2-hydroxybutanoate. Pyruvate + 2-Oxobutanoate <=> (S)-2-Aceto-2-hydroxybutanoate + CO2 (R08648, EC 2.2.1.6). Catalysed by acetolactate synthase I/III small subunit: ilvN.
7. (S)-2-Aceto-2-hydroxybutanoate <=> (R)-3-Hydroxy-3-methyl-2-oxopentanoate (R05069, EC 1.1.1.86). Catalysed by ketol-acid reductoisomerase: ilvC.
8. (R)-3-Hydroxy-3-methyl-2-oxopentanoate => (R)-2,3-Dihydroxy-3-methylpentanoate. (R)-2,3-Dihydroxy-3-methylpentanoate + NADP+ <=> (R)-3-Hydroxy-3-methyl-2-oxopentanoate + NADPH + H+ (R05068, EC 1.1.1.86). Catalysed by ketol-acid reductoisomerase: ilvC.
9. (R)-2,3-Dihydroxy-3-methylpentanoate => (S)-3-Methyl-2-oxopentanoic acid. (R)-2,3-Dihydroxy-3-methylpentanoate <=> (S)-3-Methyl-2-oxopentanoic acid + H2O (R05070, EC 4.2.1.9). Catalysed by dihydroxy-acid dehydratase: ilvD.
10. (S)-3-Methyl-2-oxopentanoic acid <=> L-Isoleucine. L-Isoleucine + 2-Oxoglutarate <=> (S)-3-Methyl-2-oxopentanoic acid + L-Glutamate (R02199, EC 2.6.1.42). Catalysed by branched-chain amino acid aminotransferase: QQX03_05415, QQX03_07790.

## Ornithine biosynthesis, glutamate => ornithine (module M00028, complete in this genome)
1. L-Glutamate => N-Acetyl-L-glutamate. Acetyl-CoA + L-Glutamate <=> CoA + N-Acetyl-L-glutamate (R00259, EC 2.3.1.1). Catalysed by glutamate N-acetyltransferase / amino-acid N-acetyltransferase: argJ (QQX03_08705).
2. N-Acetyl-L-glutamate => N-Acetyl-L-glutamate 5-phosphate. ATP + N-Acetyl-L-glutamate <=> ADP + N-Acetyl-L-glutamate 5-phosphate (R02649, EC 2.7.2.8). Catalysed by acetylglutamate kinase: argB (QQX03_00695).
3. N-Acetyl-L-glutamate 5-phosphate => N-Acetyl-L-glutamate 5-semialdehyde. N-Acetyl-L-glutamate 5-semialdehyde + Orthophosphate + NADP+ <=> N-Acetyl-L-glutamate 5-phosphate + NADPH + H+ (R03443, EC 1.2.1.38). Catalysed by N-acetyl-gamma-glutamyl-phosphate reductase: argC (QQX03_10125).
4. N-Acetyl-L-glutamate 5-semialdehyde => N-Acetylornithine. N-Acetylornithine + 2-Oxoglutarate <=> N-Acetyl-L-glutamate 5-semialdehyde + L-Glutamate (R02283, EC 2.6.1.11). Catalysed by acetylornithine/N-succinyldiaminopimelate aminotransferase: QQX03_02975.
5. N-Acetylornithine => L-Ornithine. N-Acetylornithine + L-Glutamate <=> L-Ornithine + N-Acetyl-L-glutamate (R02282, EC 2.3.1.35). Catalysed by glutamate N-acetyltransferase / amino-acid N-acetyltransferase: argJ.

## Citrate cycle, first carbon oxidation, oxaloacetate => 2-oxoglutarate (module M00010, complete in this genome)
1. Oxaloacetate + Acetyl-CoA => Citrate. Citrate + CoA <=> Acetyl-CoA + H2O + Oxaloacetate (R00351, EC 2.3.3.1). Catalysed by citrate synthase: QQX03_07390.
2. Citrate => Isocitrate. Citrate <=> cis-Aconitate + H2O (R01325, EC 4.2.1.3). Catalysed by aconitate hydratase A / 2-methylisocitrate dehydratase: acnA (QQX03_11365). Then: Isocitrate <=> cis-Aconitate + H2O (R01900, EC 4.2.1.3). Catalysed by aconitate hydratase A / 2-methylisocitrate dehydratase: acnA. Alternatively: Citrate <=> Isocitrate (R01324, EC 4.2.1.3). Catalysed by aconitate hydratase A / 2-methylisocitrate dehydratase: acnA.
3. Isocitrate => 2-Oxoglutarate. Reaction R01899 then R00268 or R00267 or R00709.

## Leucine biosynthesis, 2-oxoisovalerate => 2-oxoisocaproate (module M00432, complete in this genome)
1. 3-Methyl-2-oxobutanoic acid + Acetyl-CoA => alpha-Isopropylmalate. alpha-Isopropylmalate + CoA <=> Acetyl-CoA + 3-Methyl-2-oxobutanoic acid + H2O (R01213, EC 2.3.3.13). Catalysed by 2-isopropylmalate synthase: leuA (QQX03_08385).
2. alpha-Isopropylmalate => (2R,3S)-3-Isopropylmalate. alpha-Isopropylmalate <=> 2-Isopropylmaleate + H2O (R03968, EC 4.2.1.33). Catalysed by 3-isopropylmalate/(R)-2-methylmalate dehydratase large subunit: leuC (QQX03_03970); 3-isopropylmalate/(R)-2-methylmalate dehydratase small subunit: leuD (QQX03_03950). Then: (2R,3S)-3-Isopropylmalate <=> 2-Isopropylmaleate + H2O (R04001, EC 4.2.1.33). Catalysed by 3-isopropylmalate/(R)-2-methylmalate dehydratase large subunit: leuC; 3-isopropylmalate/(R)-2-methylmalate dehydratase small subunit: leuD.
3. (2R,3S)-3-Isopropylmalate => 4-Methyl-2-oxopentanoate. (2R,3S)-3-Isopropylmalate + NAD+ <=> (2S)-2-Isopropyl-3-oxosuccinate + NADH + H+ (R04426, EC 1.1.1.85). Catalysed by 3-isopropylmalate dehydrogenase: leuB (QQX03_05455). Then: 4-Methyl-2-oxopentanoate + CO2 <=> (2S)-2-Isopropyl-3-oxosuccinate (R01652). Non-enzymatic.

## Isoleucine biosynthesis, pyruvate => 2-oxobutanoate (module M00535, partly present)
1. Pyruvate => (R)-2-Methylmalate. Reaction R07399.
2. (R)-2-Methylmalate => 2-Methylmaleate. (R)-2-Methylmalate <=> 2-Methylmaleate + H2O (R03896, EC 4.2.1.35). Catalysed by 3-isopropylmalate/(R)-2-methylmalate dehydratase large subunit: leuC; 3-isopropylmalate/(R)-2-methylmalate dehydratase small subunit: leuD.
3. 2-Methylmaleate => D-erythro-3-Methylmalate. 2-Methylmaleate + H2O <=> D-erythro-3-Methylmalate (R03898, EC 4.2.1.35). Catalysed by 3-isopropylmalate/(R)-2-methylmalate dehydratase large subunit: leuC; 3-isopropylmalate/(R)-2-methylmalate dehydratase small subunit: leuD.
4. D-erythro-3-Methylmalate => 2-Oxobutanoate. 2-Oxobutanoate + CO2 + NADH + H+ <=> D-erythro-3-Methylmalate + NAD+ (R00994, EC 1.1.1.85). Catalysed by 3-isopropylmalate dehydrogenase: leuB.

## Further reactions
* L-Aspartate => 4-Phospho-L-aspartate. ATP + L-Aspartate <=> ADP + 4-Phospho-L-aspartate (R00480, EC 2.7.2.4). Catalysed by aspartate kinase: QQX03_03395.
* 4-Phospho-L-aspartate => L-Aspartate 4-semialdehyde. L-Aspartate 4-semialdehyde + Orthophosphate + NADP+ <=> 4-Phospho-L-aspartate + NADPH + H+ (R02291, EC 1.2.1.11). Catalysed by aspartate-semialdehyde dehydrogenase: QQX03_09060.
* 2-Oxoglutarate => Succinyl-CoA. 2 Reduced ferredoxin + Succinyl-CoA + CO2 + 2 H+ <=> 2 Oxidized ferredoxin + 2-Oxoglutarate + CoA (R01197, EC 1.2.7.11, 1.2.7.3). Catalysed by 2-oxoglutarate/2-oxoacid ferredoxin oxidoreductase subunit alpha: QQX03_06985; 2-oxoglutarate/2-oxoacid ferredoxin oxidoreductase subunit beta: QQX03_06990.
* 2-Oxoglutarate => Succinyl-CoA. 2-Oxoglutarate + CoA + NAD+ <=> Succinyl-CoA + CO2 + NADH + H+ (R08549, EC 1.2.1.105). Catalysed by dihydrolipoyl dehydrogenase: lpdA (QQX03_05705), lpdA (QQX03_07815); 2-oxoglutarate dehydrogenase E2 component (dihydrolipoamide succinyltransferase): odhB (QQX03_05710).
* 2-Oxoadipate => Glutaryl-CoA. 2-Oxoadipate + CoA + NAD+ <=> Glutaryl-CoA + CO2 + NADH + H+ (R01933, EC 1.2.1.-). Catalysed by dihydrolipoyl dehydrogenase: lpdA; 2-oxoglutarate dehydrogenase E2 component (dihydrolipoamide succinyltransferase): odhB.
* Pyruvate => Acetyl-CoA. Pyruvate + CoA + NAD+ <=> Acetyl-CoA + CO2 + NADH + H+ (R00209, EC 1.2.1.104). Catalysed by pyruvate dehydrogenase E1 component subunit alpha: pdhA (QQX03_07605); pyruvate dehydrogenase E1 component subunit beta: QQX03_07610; dihydrolipoyl dehydrogenase: lpdA; pyruvate dehydrogenase E2 component (dihydrolipoyllysine-residue acetyltransferase): QQX03_07825.
* Pyruvate => Acetyl-CoA. 2 Reduced ferredoxin + Acetyl-CoA + CO2 + 2 H+ <=> 2 Oxidized ferredoxin + Pyruvate + CoA (R01196, EC 1.2.7.11). Catalysed by 2-oxoglutarate/2-oxoacid ferredoxin oxidoreductase subunit alpha: QQX03_06985; 2-oxoglutarate/2-oxoacid ferredoxin oxidoreductase subunit beta: QQX03_06990.
* 3-Methyl-2-oxobutanoic acid => 2-Methylpropanoyl-CoA. 3-Methyl-2-oxobutanoic acid + CoA + NAD+ <=> 2-Methylpropanoyl-CoA + CO2 + NADH + H+ (R01210, EC 1.2.1.25). Catalysed by 2-oxoisovalerate dehydrogenase E1 component subunit alpha: QQX03_08605; 2-oxoisovalerate dehydrogenase E1 component subunit beta: QQX03_08600; dihydrolipoyl dehydrogenase: lpdA; 2-oxoisovalerate dehydrogenase E2 component (dihydrolipoyl transacylase): QQX03_08595.
* 2-Oxobutanoate <=> (S)-2-Aminobutanoate. (S)-2-Aminobutanoate + 2-Oxoglutarate <=> 2-Oxobutanoate + L-Glutamate (R10991, EC 2.6.1.42). Catalysed by branched-chain amino acid aminotransferase: QQX03_05415, QQX03_07790.
* (S)-3-Methyl-2-oxopentanoic acid => (S)-2-Methylbutanoyl-CoA. (S)-3-Methyl-2-oxopentanoic acid + CoA + NAD+ <=> (S)-2-Methylbutanoyl-CoA + CO2 + NADH + H+ (R03171, EC 1.2.1.25). Catalysed by 2-oxoisovalerate dehydrogenase E1 component subunit alpha: QQX03_08605; 2-oxoisovalerate dehydrogenase E1 component subunit beta: QQX03_08600; dihydrolipoyl dehydrogenase: lpdA; 2-oxoisovalerate dehydrogenase E2 component (dihydrolipoyl transacylase): QQX03_08595.
* alpha-Isopropylmalate => (2R,3S)-3-Isopropylmalate. (2R,3S)-3-Isopropylmalate <=> alpha-Isopropylmalate (R10170, EC 4.2.1.33). Catalysed by 3-isopropylmalate/(R)-2-methylmalate dehydratase large subunit: leuC; 3-isopropylmalate/(R)-2-methylmalate dehydratase small subunit: leuD.
* (2R,3S)-3-Isopropylmalate => 4-Methyl-2-oxopentanoate. (2R,3S)-3-Isopropylmalate + NAD+ <=> 4-Methyl-2-oxopentanoate + CO2 + NADH + H+ (R10052, EC 1.1.1.85). Catalysed by 3-isopropylmalate dehydrogenase: leuB.
* 4-Methyl-2-oxopentanoate <=> L-Leucine. L-Leucine + 2-Oxoglutarate <=> 4-Methyl-2-oxopentanoate + L-Glutamate (R01090, EC 2.6.1.42). Catalysed by branched-chain amino acid aminotransferase: QQX03_05415, QQX03_07790.
* 4-Methyl-2-oxopentanoate => 3-Methylbutanoyl-CoA. 4-Methyl-2-oxopentanoate + CoA + NAD+ <=> 3-Methylbutanoyl-CoA + CO2 + NADH + H+ (R01651, EC 1.2.1.25). Catalysed by 2-oxoisovalerate dehydrogenase E1 component subunit alpha: QQX03_08605; 2-oxoisovalerate dehydrogenase E1 component subunit beta: QQX03_08600; dihydrolipoyl dehydrogenase: lpdA; 2-oxoisovalerate dehydrogenase E2 component (dihydrolipoyl transacylase): QQX03_08595.
* 2-(2'-Methylthio)ethylmalic acid <=> 3-(2'-Methylthio)ethylmalic acid (R08620, EC 4.2.1.170). Catalysed by 3-isopropylmalate/(R)-2-methylmalate dehydratase large subunit: leuC.
* Links 2-Oxo-5-methylthiopentanoic acid and Homomethionine. 2-Oxo-5-methylthiopentanoic acid + L-Amino acid <=> Homomethionine + 2-Oxo acid (R08622, EC 2.6.1.-). Catalysed by branched-chain amino acid aminotransferase: QQX03_05415, QQX03_07790.
* 2-(3'-Methylthio)propylmalic acid <=> 3-(3'-Methylthio)propylmalic acid (R08624, EC 4.2.1.170). Catalysed by 3-isopropylmalate/(R)-2-methylmalate dehydratase large subunit: leuC.
* Links 2-Oxo-6-methylthiohexanoic acid and Dihomomethionine. 2-Oxo-6-methylthiohexanoic acid + L-Amino acid <=> Dihomomethionine + 2-Oxo acid (R08626, EC 2.6.1.-). Catalysed by branched-chain amino acid aminotransferase: QQX03_05415, QQX03_07790.
* 2-(4'-Methylthio)butylmalic acid <=> 3-(4'-Methylthio)butylmalic acid (R08628, EC 4.2.1.170). Catalysed by 3-isopropylmalate/(R)-2-methylmalate dehydratase large subunit: leuC.
* 2-(5'-Methylthio)pentylmalic acid <=> 3-(5'-Methylthio)pentylmalic acid (R08634, EC 4.2.1.170). Catalysed by 3-isopropylmalate/(R)-2-methylmalate dehydratase large subunit: leuC.
* 2-(6'-Methylthio)hexylmalic acid <=> 3-(6'-Methylthio)hexylmalic acid (R08641, EC 4.2.1.170). Catalysed by 3-isopropylmalate/(R)-2-methylmalate dehydratase large subunit: leuC.
* 2-(7'-Methylthio)heptylmalic acid <=> 3-(7'-Methylthio)heptylmalic acid (R08645, EC 4.2.1.170). Catalysed by 3-isopropylmalate/(R)-2-methylmalate dehydratase large subunit: leuC.

## Modules complete in this genome
* Valine/isoleucine biosynthesis, pyruvate => valine / 2-oxobutanoate => isoleucine (M00019)
* Ornithine biosynthesis, glutamate => ornithine (M00028)
* Citrate cycle, first carbon oxidation, oxaloacetate => 2-oxoglutarate (M00010)
* Citrate cycle, second carbon oxidation, 2-oxoglutarate => oxaloacetate (M00011)
* Leucine biosynthesis, 2-oxoisovalerate => 2-oxoisocaproate (M00432)
* Pyruvate oxidation, pyruvate => acetyl-CoA (M00307)
